Ubiquinone and other terpenoid-quinone biosynthesis in Bacteroides sp. 3_1_23
Subsystem of AGORA 1.03 Bacteroides sp. 3_1_23, a genome-scale metabolic model of Bacteroides sp. 3_1_23. It holds 9 reactions and 8 genes.

reaction | equation | compartment | EC | gene rule | PMID
S-adenosylmethione:2-demthylmenaquinone methyltransferase (menaquinone 8) | 2-Demethylmenaquinone 8 + S-Adenosyl-L-methionine ⇌ S-Adenosyl-L-homocysteine + proton + Menaquinone 8 | cytosol | - | 457390.3.peg.4380 | -
2-heptaprenyl-1,4-naphthoquinone methyltransferase (EC 2.1.1.163) | S-Adenosyl-L-methionine + Demethylphylloquinone ⇌ S-Adenosyl-L-homocysteine + proton + phylloquinone | cytosol | - | 457390.3.peg.4380 or 457390.3.peg.4380 | -
isochorismate synthase | chorismate ⇌ Isochorismate | cytosol | 5.4.4.2 | 457390.3.peg.1182 or 457390.3.peg.1182 | -
2-succinyl-5-enolpyruvyl-6-hydroxy-3-cyclohexene-1-carboxylic-acid synthase | 2-Oxoglutarate + proton + Isochorismate → 2-Succinyl-5-enolpyruvyl-6-hydroxy-3-cyclohexene-1-carboxylate + carbon dioxide | cytosol | - | 457390.3.peg.1181 or 457390.3.peg.814 | -
O-succinylbenzoate-CoA synthase | 2-Succinyl-6-hydroxy-2,4-cyclohexadiene-1-carboxylate → Water + o-Succinylbenzoate | cytosol | 4.2.1.113 | 457390.3.peg.1179 | -
o-succinylbenzoate-CoA ligase | ATP + Coenzyme A + o-Succinylbenzoate → AMP + Diphosphate + O-Succinylbenzoyl-CoA | cytosol | 6.2.1.26 | 457390.3.peg.1178 | -
naphthoate synthase | O-Succinylbenzoyl-CoA → Coenzyme A + 1,4-Dihydroxy-2-naphthoate | cytosol | 4.1.3.36 | 457390.3.peg.1180 | -
1,4-dihydroxy-2-naphthoate octaprenyltransferase (EC 2.5.1.74) | 1,4-Dihydroxy-2-naphthoate + Phytyl diphosphate ⇌ carbon dioxide + Demethylphylloquinone + proton + Diphosphate | cytosol | - | 457390.3.peg.3585 | -
1,4-dihydroxy-2-naphthoate octaprenyltransferase | 1,4-Dihydroxy-2-naphthoate + proton + all-trans-Octaprenyl diphosphate → 2-Demethylmenaquinol 8 + carbon dioxide + Diphosphate | cytosol | 2.5.1.74 | 457390.3.peg.3585 | -